Model Exported from COBRA Toolbox (emilpaulitz/PCM): Biosynthesis of various nucleotide sugars
Organism: Arabidopsis thaliana
7 reactions and 1 gene.

1. UDP-glucose 4,6-hydro-lyase (UDP-4-dehydro-6-deoxy-D-glucose-forming), EC 4.2.1.76
   UDP-Glucose + 2 H+, proton + 0.306794 prot_standard -> H2O, water + UDP-4-dehydro-6-deoxy-D-glucose  (chloroplast)
   Note: Evidence and GPR from Uniprot or BRENDA

2. UDP-glucose:NAD+ 6-oxidoreductase, EC 1.1.1.22
   H2O, water + UDP-Glucose + 2 NAD+ + 0.306794 prot_standard -> 2 NADH + UDP-glucuronate  (chloroplast)
   Note: Evidence and GPR from Uniprot or BRENDA

3. UTP:N-acetyl-alpha-D-glucosamine-1-phosphate uridylyltransferase, EC 2.7.7.23
   Uridine triphosphate + H+, proton + N-Acetyl-alpha-D-glucosamine 1-phosphate + 0.306794 prot_standard -> Diphosphate, Pyrophosphate + UDP-N-acetyl-alpha-D-glucosamine  (chloroplast)
   Note: Evidence and GPR from Uniprot or BRENDA

4. GDP-alpha-D-mannose 4,6-hydro-lyase (GDP-4-dehydro-alpha-D-rhamnose-forming);, EC 4.2.1.47
   GDP-mannose + 0.306794 prot_standard -> H2O, water + GDP-4-dehydro-6-deoxy-D-mannose  (chloroplast)
   Note: Evidence and GPR from Uniprot or BRENDA

5. GDP-L-fucose:NADP+ 4-oxidoreductase (3,5-epimerizing), EC 1.1.1.271
   NADPH + H+, proton + GDP-4-dehydro-6-deoxy-D-mannose + 23.2289 prot_Q9LMU1 -> NADP+ + GDP-L-fucose  (chloroplast)
   Genes: EGY3
   Note: Imported from aragem model, gpr from Uniprot

6. dTDP-4-dehydro-6-deoxy-alpha-D-glucose 3,5-epimerase;, EC 5.1.3.13
   dTDP-4-oxo-6-deoxy-D-glucose + 0.306794 prot_standard -> dTDP-4-dehydro-beta-L-rhamnose  (chloroplast)
   Note: Evidence and GPR from Uniprot or BRENDA

7. dTDP-beta-L-rhamnose:NADP+ 4-oxidoreductase;, EC 1.1.1.133
   NADPH + H+, proton + dTDP-4-dehydro-beta-L-rhamnose + 0.306794 prot_standard -> NADP+ + dTDP-L-rhamnose  (chloroplast)
   Note: Evidence and GPR from Uniprot or BRENDA